GCA_003086385-draft (mjrimon/Sulfolobus-panGEM): diethylphosphate degradation
Organism: an organism or community that the file does not name
5 reactions and 1 gene.

- H2O + Glycerone-phosphate -> Phosphate + Glycerone in the cytosol. Glycerone phosphate phosphohydrolase (alkaline optimum) (EC 3.1.3.1), encoded by PVU68077.1.
- H2O + Thiamine phosphate -> Phosphate + Thiamin in the cytosol. thiamin monophosphate phosphohydrolase (EC 3.1.3.1), encoded by PVU68077.1.
- H2O + 4-Nitrophenyl phosphate -> Phosphate + PNP in the cytosol. 4-Nitrophenyl phosphate phosphohydrolase (EC 3.1.3.1), encoded by PVU68077.1.
- 3 H2O + 7,8-Dihydroneopterin 3'-triphosphate -> 2 H+ + 3 Phosphate + Dihydroneopterin in the cytosol. 2-Amino-4-hydroxy-6-(erythro-1,2,3-trihydroxypropyl) dihydropteridine triphosphate phosphohydrolase (alkaline optimum) (EC 3.1.3.1), encoded by PVU68077.1.
- H2O + ethylphosphate -> Phosphate + Ethanol in the cytosol. alkaline phosphatase (EC 3.1.3.1), encoded by PVU68077.1.